Butanoate metabolism in Saccharomyces cerevisiae S288C
Subsystem of Model Exported from COBRA Toolbox (hongzhonglu/yeast_GEM_multi_omics_analysis), a genome-scale metabolic model of Saccharomyces cerevisiae S288C. It holds 4 reactions and 5 genes.

reaction | equation | compartment | EC | gene rule | PMID
(R,R)-butanediol dehydrogenase | (R,R)-2,3-butanediol + NAD ⇌ (R)-acetoin + H+ + NADH | cytoplasm | - | BDH1 | -
acetaldehyde condensation | 2 acetaldehyde → (R)-acetoin | cytoplasm | - | PDC6 or PDC1 or PDC5 | -
Acetoacetate:CoA ligase (AMP-forming) | ATP + CoA + acetoacetate → acetoacetyl-CoA + AMP + diphosphate | cytoplasm | - | - | -
meso-2,3-butanediol dehydrogenase | NAD + meso-2,3-butanediol ⇌ H+ + NADH + acetoin | cytoplasm | - | BDH2 or BDH1 | -